One subsystem of Prokaryote_Universal (emmamglass/reconstructor), a genome-scale metabolic model of an organism or community that the file does not name: 3 reactions.
The model file names no subsystems; reactions are grouped by the subsystem or pathway that their identifiers have in BiGG, VMH, KEGG or MetaCyc, so a group may be only a fragment of its pathway.

1. dihydroneopterin triphosphate 2'-epimerase, EC 5.-.-.-, 5.1.99.7
   7,8-Dihydroneopterin 3'-triphosphate <=> dihydromonapterin-triphosphate  (cytosol)

2. RXN0-6368
   3 H2O + dihydromonapterin-triphosphate => 3 Phosphate + 2 H+ + 2-amino-6-[(1S,2S)-1,2,3-trihydroxypropyl]-7,8-dihydropteridin-4(3H)-one  (cytosol)

3. RXN0-6367, EC 1.5.1.-, 1.5.1.50
   NADP + 2-amino-6-[(1S,2S)-1,2,3-trihydroxypropyl]-5,6,7,8-tetrahydropteridin-4(3H)-one <=> NADPH + H+ + 2-amino-6-[(1S,2S)-1,2,3-trihydroxypropyl]-7,8-dihydropteridin-4(3H)-one  (cytosol)

Subsystem: tetrahydromonapterin biosynthesis